Reactions with no subsystem in Streptococcus sp. HSISS2
Subsystem of 1316411.3 (emmamglass/PATHGENN), a genome-scale metabolic model of Streptococcus sp. HSISS2. It holds 95 reactions and 100 genes.
Identifiers like ssr:SALIVB_0942 are KEGG genes, often of other species, which seem to stand in for this genome's matching genes.

reaction | equation | compartment | EC | gene rule | PMID
Purine-Nucleoside:Phosphate Ribosyltransferase | Purine + Ribose 1-phosphate → Nebularine + Phosphate | cytosol | 2.4.2.1 | ssr:SALIVB_0942 or stf:Ssal_01032 | -
ATP:adenylylsulfate 3'-phosphotransferase | Adenylylselenate + ATP ⇌ 3'-Phosphoadenylylselenate + ADP + H+ | cytosol | 2.7.1.25 | gur:Gura_3828 or bob:GN304_01215 or anc:GBB76_10480 or brc:BCCGELA001_32535 or bvl:BF3285c1_0489 | -
4-(phosphonooxy)threonine:NAD oxidoreductase | NAD + 4-(Phosphonooxy)-threonine → NADH + CO2 + 3-Amino-2-oxopropyl phosphate | cytosol | 1.1.1.262 | rhj:HZY79_12550 | -
tRNA-guanine:queuine tRNA-ribosyltransferase | Base Q + tRNA guanine ⇌ tRNA queuine + Guanine | cytosol | 2.4.2.29 | seqi:A6J79_01930 or psf:PSE_3210 | -
O3-Acetyl-L-serine acetate-lyase (adding hydrogen sulfide) | H2S2O3 + O-Acetyl-L-serine + trdrd ⇌ Sulfite + Acetate + H+ + L-Cysteine + trdox | cytosol | 2.5.1.47, 2.5.1.49 | mbry:B1812_01580 or ssah:HSISS4_00951 or stc:str0987 or ssr:SALIVB_1023 or ssr:SALIVB_0363 | -
Hydrogen Sulfide Nadp Oxidoreductase | 3 H2O + NADP + H2S ⇌ NADPH + 5 H+ + Sulfite | cytosol | - | git:C6V83_07625 | -
O-Succinylhomoserine (Thiol)-Lyase | L-Cysteine + O-Succinyl-L-homoserine → Cystathionine + Succinate + H+ | cytosol | 2.5.1.48 | ssr:SALIVB_0349 | -
rxn45777_c | O2 + 2-Oxoglutarate + L-Methionine ⇌ CO2 + Succinate + L-Methionine S-oxide | cytosol | - | - | -
protoporphyrinogen oxidase (anaerobic) | 3 Fumarate + ProtoporphyrinogenIX ⇌ 3 Succinate + Protoporphyrin | cytosol | 1.3.3.4 | - | -
Protoporphyrinogen oxidase | 3 O2 + 6 H+ + ProtoporphyrinogenIX ⇌ 6 H2O + Protoporphyrin | cytosol | 1.3.3.4 | - | -
Protein biosynthesis | 0.05 L-Histidine + 0.5 L-Alanine + 0.25 L-Arginine + 0.5 L-Asparagine + 0.5 L-Aspartate + 0.05 L-Cysteine + 0.25 L-Glutamine + 0.5 L-Glutamate + 0.5 Glycine + 0.5 L-Isoleucine + 0.5 L-Leucine + 0.5 L-Lysine + 0.25 L-Methionine + 0.5 L-Phenylalanine + 0.25 L-Proline + 0.5 L-Serine + 0.5 L-Threonine + 0.05 L-Tryptophan + 0.25 L-Tyrosine + 0.5 L-Valine + H2O + 20 ATP → Protein biosynthesis + 20 ADP + 20 Phosphate | cytosol | - | - | -
Biomass Reaction | 0.4 Protein biosynthesis + 0.15 RNA transcription + 0.05 DNA replication + 0.05 Lipid + 0.2 Cell Wall polymer + 0.2 Cofactor Pool + 20 H2O + 20 ATP → Biomass + 20 ADP + 20 Phosphate | cytosol | - | - | -
Aconitate Hydratase, Glyoxysome | Citrate ⇌ Isocitrate | cytosol | 4.2.1.3 | ssah:HSISS4_00697 | -
N-Acetylmuramoyl-Ala amidohydrolase | N-Acetylmuramoyl-Ala + H2O ⇌ N-Acetyl-D-muramoate + L-Alanine | cytosol | 3.5.1.28 | strs:SSAL8618_05330 or soi:I872_06310 or strs:SSAL8618_05020 or sang:SAIN_1206 or aun:AWM73_00700 or ciu:G4D55_13410 or ssah:HSISS4_00916 or thl:TEH_17920 or srq:SR187_6300 or cml:BN424_2767 or dpm:FNV33_04275 or aoe:Clos_2439 or carc:NY10_944 or stf:Ssal_01132 | -
Udp-Glucose:1,2-Diacyl-3-O-(Alpha-D-Glucopyranosyl)-Sn-Glycerol (1->2) Glucosyltransferase | 1,2-Diacyl-3-O-(alpha-D-glucopyranosyl)-sn-glycerol + UDP-glucose ⇌ Glcalpha1->2Glcalpha1->3acyl2Gro + UDP | cytosol | 2.4.1.208 | stf:Ssal_01595 or strs:SSAL8618_02990 | -
CTP:tRNA cytidylyltransferase | CTP + tRNA with a 3' cytidine ⇌ tRNA with a 3' CC + PPi + H+ | cytosol | 2.7.7.72 | dtu:Dtur_1497 or stj:SALIVA_0399 | -
ATP:tRNA adenylyltransferase | tRNA with a 3' CC + ATP ⇌ tRNA with a 3' CCA end + PPi + H+ | cytosol | 2.7.7.72 | dtu:Dtur_1497 or stj:SALIVA_0399 | -
(S)-2-Acetolactate pyruvate-lyase (carboxylating) | Pyruvate + 2-Hydroxyethyl-ThPP ⇌ (2S)-2-hydroxy-2-methyl-3-oxobutanoate + TPP | cytosol | 2.2.1.6 | stj:SALIVA_1941 or stf:Ssal_01037 or strs:SSAL8618_05735 or ssah:HSISS4_01774 | -
(S)-2-Aceto-2-hydroxybutanoate pyruvate-lyase (carboxylating) | 2-Oxobutyrate + 2-Hydroxyethyl-ThPP ⇌ 2-Aceto-2-hydroxybutanoate + TPP | cytosol | 2.2.1.6 | stj:SALIVA_1941 or stf:Ssal_01037 or strs:SSAL8618_05735 or ssah:HSISS4_01774 | -
2-Acetolactate pyruvate-lyase (carboxylating) | Pyruvate + 2-Hydroxyethyl-ThPP ⇌ TPP + ALCTT | cytosol | 2.2.1.6 | stj:SALIVA_1941 or stf:Ssal_01037 or strs:SSAL8618_05735 or ssah:HSISS4_01774 | -
glutathione-disulfide reductase | NADH + H+ + Oxidized glutathione ⇌ NAD + 2 GSH | cytosol | 1.8.1.7 | seqi:A6J79_04910 or llm:llmg_2331 | -
Pled | 2 GTP ⇌ cdiGMP + 2 PPi + 2 H+ | cytosol | 2.7.7.65 | asoc:CB4_03438 or kst:KSMBR1_1896 or hebr:AEBR_0662 or cap:CLDAP_13880 or tjr:TherJR_1765 or pdc:CDIF630_00650 | -
Fructokinase | ATP + D-Fructose ⇌ ADP + H+ + D-fructose-6-phosphate | cytosol | 2.7.1.1, 2.7.1.4 | stj:SALIVA_1803 | -
fructose 6-phosphate aldolase | D-fructose-6-phosphate ⇌ Glyceraldehyde3-phosphate + Glycerone | cytosol | - | - | -
ATP:N-acetyl-D-glucosamine 1-phosphotransferase | N-Acetyl-beta-D-glucosamine + ATP ⇌ 2-acetamido-2-deoxy-1-O-phosphonato-alpha-D-glucopyranose + ADP + H+ | cytosol | 2.7.1.162 | cgrn:4412665_01849 or sgn:SGRA_0649 | -
Monocarboxylic acid amide amidohydrolase | Monocarboxylic acid amide + H2O ⇌ Carboxylic acid + NH3 | cytosol | 3.5.1.4 | vei:Veis_0353 or lagg:B0E33_10030 or seqi:A6J79_08240 or fbt:D770_25305 | -
6-Phospho-Beta-D-Glucosyl-(1->4)-D-Glucose 6-Phosphoglucohydrolase | cellobiose 6-phoshate + H2O ⇌ beta-D-Glucose + beta-D-Glucose 6-phosphate | cytosol | 3.2.1.86 | sof:NCTC11214_02786 or ssr:SALIVB_1747 or seqi:A6J79_00955 | -
3'(2'),5'-BISPHOSPHATE-NUCLEOTIDASE-RXN | H2O + Adenosine 3-5-bisphosphate → Phosphate + AMP | cytosol | 3.1.3.7 | lpw:LpgJCM5343_04160 or strs:SSAL8618_06225 or kst:KSMBR1_2007 or dal:Dalk_2742 | -
Melibiose Galactohydrolase (Glc-A) | H2O + Melibiose ⇌ Galactose + ALPHA-D-GLUCOSE | cytosol | - | slu:KE3_0146 | -
B-Galactosidase | D-Glucose + Galactose → LACT + H2O | cytosol | 3.2.1.108, 3.2.1.23 | ssah:HSISS4_01237 or stf:Ssal_00777 | -
precorrin-6Y C5,15-methyltransferase (decarboxylating) | Cobalt-precorrin 6B + 2 S-Adenosyl-L-methionine ⇌ Cobalt-precorrin 8 + CO2 + 2 S-Adenosyl-homocysteine + H+ | cytosol | 2.1.1.132 | csq:CSCA_5070 or cbv:U729_256 | -
rxn03282 | 5beta-Cholestane-3alpha,7alpha,26-triol + NAD ⇌ 3alpha,7alpha-Dihydroxy-5beta-cholestan-26-al + NADH + H+ | cytosol | 1.1.1.1 | lfu:HR49_11570 or stl:stu0936 or stc:str0936 | -
Atp:L-Selenomethione S-Adenosyltransferase | H2O + ATP + Selenomethionine ⇌ Se-Adenosylselenomethionine + Phosphate + PPi + H+ | cytosol | 2.5.1.6 | stj:SALIVA_0966 | -
4-Carboxy-4-hydroxy-2-oxoadipate hydro-lyase | 4-Carboxy-4-hydroxy-2-oxoadipate ⇌ 4-Carboxy-2-oxo-3-hexenedioate + H2O | cytosol | 4.2.1.80 | ebw:BWG_0239 | -
2-dehydro-L-idonate:NADP+ 5-oxidoreductase | 2-Dehydro-D-galactonate + NADP ⇌ 2,5-diketo-D-gluconate + NADPH + H+ | cytosol | 1.1.1.274 | seqi:A6J79_05105 or amyc:CU254_05605 | -
Dihydrolipoamide Dehydrogenase | NAD + Dihydrolipoamide ⇌ NADH + H+ + Lipoamide | cytosol | 1.8.1.4 | strs:SSAL8618_03795 or strs:SSAL8618_05325 | -
3-Methyl-2-Oxobutanoate:Lipoamide Oxidoreductase(Decarboxylating And Acceptor-2-Methylpropanoylating) | Lipoamide + H+ + 3-Methyl-2-oxobutanoate → S-(2-Methylpropionyl)-dihydrolipoamide + CO2 | cytosol | 1.2.4.4 | sta:STHERM_c19760 | -
2-oxoisovalerate dehydrogenase, putative / 3-methyl-2-oxobutanoate dehydrogenase, putative / branched-chain alpha-keto acid dehydrogenase E1 alpha subunit, putative | 2-Oxo-3-methylvalerate + H+ + Lipoamide ⇌ S-(2-Methylbutanoyl)-dihydrolipoamide + CO2 | cytosol | 1.2.4.4 | sta:STHERM_c19760 | -
PYRUVATEDECARB-RXN | Pyruvate + H+ + Lipoamide → CO2 + S-Acetyldihydrolipoamide | cytosol | 1.2.4.1 | ppd:Ppro_1027 or salt:AO058_01055 or stc:str1051 or ssah:HSISS4_00911 or seqi:A6J79_08000 | -
NADH:(quinone-acceptor) oxidoreductase | Vitamin K + NADH + H+ ⇌ Reduced Vitamin K + NAD | cytosol | 1.6.5.2 | scf:Spaf_0267 or seqi:A6J79_01940 | -
Udp-N-Acetyl-D-Galactosamine:D-Glucuronyl-N-Acetyl-1,3-Beta-D-Galactosaminylproteoglycan Beta-1,4-N-Acetylgalactosaminyltransferase | D-Glucuronyl-N-acetyl-1,3-beta-D-galactosaminylproteoglycan + UDP-N-acetyl-D-galactosamine ⇌ N-Acetyl-beta-D-galactosaminyl-1,4-beta-D-glucuronyl-N-acetyl-1,3- beta-D-galactosaminylproteoglycan + UDP | cytosol | 2.4.1.175 | this:HZT40_01845 | -
Acetaldehyde oxime hydro-lyase | Aldoxime ⇌ R-CN + H2O | cytosol | 4.99.1.5 | noh:G5V57_16060 | -
Reduced-Riboflavin:Nad+ Oxidoreductase | NADH + 2 H+ + Riboflavin ⇌ Reduced riboflavin + NAD | cytosol | 1.5.1.30, 1.5.1.41 | lje:BUE77_07795 | -
Fadh2:Nad+ Oxidoreductase | NADH + FAD + H+ ⇌ FADH2 + NAD | cytosol | 1.5.1.37 | lje:BUE77_07795 | -
Udp Glucose Nad 6 Oxidoreductase | H2O + NAD + UDP-glucose → NADH + 4 H+ + UDPglucuronate | cytosol | - | lrm:LRC_01090 | -
Alpha-D-Glucuronate:N-Acetyl-Beta-D-Galactosaminyl-(1->4)-Beta-D-Glucuronosyl-Proteoglycan 3-Beta-Glucuronosyltransferase | N-Acetyl-beta-D-galactosaminyl-(1->4)-beta-D- glucuronosylproteoglycan + UDPglucuronate ⇌ beta-D-Glucuronosyl-(1->3)-N-acetyl-beta-D-galactosaminyl-(1->4)- beta-D-glucuronosylproteoglycan + UDP | cytosol | 2.4.1.226 | this:HZT40_01845 | -
acetyl-CoA:phosphinothricin N-acetyltransferase | L-2-Amino-4-(hydroxymethylphosphinyl)butanoate + Acetyl-CoA ⇌ N-Acetylphinothricin + CoA + H+ | cytosol | 2.3.1.183 | ag:CAA35093 | -
Acylphosphatase | H2O + 1,3-Bisphospho-D-glycerate → Phosphate + H+ + 3-Phosphoglycerate | cytosol | 3.6.1.7 | ssr:SALIVB_0266 | -
Alpha-Amylase, Amy3, Putative / 1,4-Alpha-D-Glucan Glucanohydrolase, Putative | Starch ⇌ Dextrin | cytosol | 3.2.1.1 | ste:STER_1500 or ssr:SALIVB_1632 | -
UDP-glucose:ditrans,octacis-undecaprenyl-phosphate glucose phosphotransferase | (2Z,6Z,10Z,14Z,18Z,22Z,26Z,30Z,34E,38E)-3,7,11,15,19,23,27,31,35,39,43-undecamethyltetratetraconta-2,6,10,14,18,22,26,30,34,38,42-undecaen-1-yl phosphate + UDP-glucose ⇌ alpha-D-Glucopyranosyl-diphospho-ditrans,octacis-undecaprenol + UMP | cytosol | 2.7.8.31 | psin:CAK95_10775 | -
dTDPglucose 4-epimerase | dTDPglucose ⇌ dTDP-galactose | cytosol | 5.1.3.2 | stj:SALIVA_1402 | -
Os03g0599800 protein | UDP-L-arabinofuranose ⇌ UDP-L-arabinose | cytosol | 5.4.99.30 | seqi:A6J79_07885 | -
Cyanoglycoside glucohydrolase | Cyanoglycoside + H2O ⇌ Cyanohydrin + D-Glucose | cytosol | 3.2.1.21 | now:GBF35_11770 | -
CDP-Diacylglycerol pyrophostatase (n-C16:0) | CDP-1,2-dihexadecanoylglycerol + H2O ⇌ 1,2-dihexadecanoyl-sn-glycerol 3-phosphate + CMP + H+ | cytosol | 3.6.1.26 | - | -
Phospholipase A1 (phosphatidate, n-C16:0) (periplasm) | H2O + 1,2-dihexadecanoyl-sn-glycerol 3-phosphate ⇌ 2-hexadecanoyl-sn-glycerol 3-phosphate + H+ + Palmitate | cytosol | 3.1.1.32 | - | -
Lysophospholipase L2 (2-acylglycerophosphotidate, n-C16:0) | H2O + 2-hexadecanoyl-sn-glycerol 3-phosphate ⇌ 2 H+ + Glycerol-3-phosphate + Palmitate | cytosol | 3.1.1.5 | - | -
Lysophospholipase L1 (2-acylglycerophosphotidate, n-C18:0) (periplasm) | 1-octadecanoyl-sn-glycerol 3-phosphate + H2O ⇌ H+ + Glycerol-3-phosphate + ocdca | cytosol | 3.1.1.5 | - | -
Phosphatidylglycerol synthase (n-C14:0) | CDP-1,2-ditetradecanoylglycerol + Glycerol-3-phosphate ⇌ Phosphatidylglycerophosphate ditetradecanoyl + CMP | cytosol | 2.7.8.5 | - | -
Lipid composition | 0.005 Phosphatidylglycerophosphate dihexadecanoyl + 0.005 Diglucosyl-1,2 dipalmitoylglycerol + 0.005 Monoglucosyl-1,2 dipalmitoylglycerol + 0.005 Phosphatidylglycerophosphate ditetradecanoyl + 0.005 Phosphatidylglycerol dioctadecanoyl + 0.005 Diglucosyl-1,2 dimyristoylglycerol + 0.005 Monoglucosyl-1,2 dimyristoylglycerol → Lipid | cytosol | - | - | -
glycerol-3-phosphate acyltransferase (C14:0) | Glycerol-3-phosphate + Myristoyl-ACP ⇌ ACP + 1-tetradecanoyl-sn-glycerol 3-phosphate | cytosol | 2.3.1.15 | - | -
1-tetradecanoyl-sn-glycerol 3-phosphate O-acyltransferase (n-C14:0) | 1-tetradecanoyl-sn-glycerol 3-phosphate + H+ + Myristoyl-ACP ⇌ 1,2-ditetradecanoyl-sn-glycerol 3-phosphate + ACP | cytosol | 2.3.1.51 | - | -
diacylglycerol kinase (n-C14:0) | 1,2-Diacyl-sn-glycerol ditetradecanoyl + ATP ⇌ ADP + 1,2-ditetradecanoyl-sn-glycerol 3-phosphate | cytosol | 2.7.1.107 | - | -
CDP-Diacylglycerol pyrophostatase (n-C14:0) | CDP-1,2-ditetradecanoylglycerol + H2O ⇌ CMP + H+ + 1,2-ditetradecanoyl-sn-glycerol 3-phosphate | cytosol | 3.6.1.26 | - | -
Phosphatidylglycerol synthase (n-C16:0) | Glycerol-3-phosphate + CDP-1,2-dihexadecanoylglycerol ⇌ CMP + Phosphatidylglycerophosphate dihexadecanoyl | cytosol | 2.7.8.5 | - | -
Phospholipase A2 (phosphatidate, n-C18:0) (periplasm) | H2O + 1,2-dioctadecanoyl-sn-glycerol 3-phosphate ⇌ 2 H+ + ocdca + 1-octadecanoyl-sn-glycerol 3-phosphate | cytosol | 3.1.1.4 | - | -
diacylglycerol kinase (n-C16:0) | ATP + 1,2-Diacyl-sn-glycerol dihexadecanoyl ⇌ ADP + 1,2-dihexadecanoyl-sn-glycerol 3-phosphate | cytosol | 2.7.1.107 | - | -
Fatty acid oxidation (n-C16:0) | 7 NADH + PPi + AMP + 8 Acetyl-CoA + 8 H+ + 7 FADH2 → 7 H2O + ATP + 7 NAD + 8 CoA + 7 FAD + Palmitate | cytosol | - | - | -
Cofactor Pool | 0.005 Mg + 0.005 Na+ + 0.005 Ca2+ + 0.005 K+ + 0.005 BIOT + 0.005 PAN + 0.005 Pyridoxol + 0.005 Folate + 0.005 Nicotinamide + 0.005 ABEE + 0.005 Riboflavin + 0.005 Thiamin + 0.005 Co2+ + 0.005 Mn2+ + 0.005 Fe2+ + 0.005 Cl- + 0.005 Acetyl-CoA + 0.0005 CoA + 0.0005 FAD + 0.005 NAD + 0.005 NADH + 0.005 NADP + 0.005 NADPH + 0.005 ATP + 0.005 ADP + 0.5 Phosphate + 0.005 PPi + 0.005 GTP + 0.005 GDP → Cofactor Pool | cytosol | - | - | -
Fatty acid oxidation (Dodecanoate, Lauric Acid, C12:0) | 5 NADH + PPi + AMP + 6 Acetyl-CoA + 6 H+ + 5 FADH2 → 5 H2O + ATP + 5 NAD + 6 CoA + 5 FAD + ddca | cytosol | - | - | -
nitrite oxidase | O2 + 2 Nitrite → 2 H+ + 2 Nitrate | cytosol | - | - | -
Nitric Oxide,Nad(P)H:Oxygen Oxidoreductase | NADH-P-OR-NOP + 2 O2 + 2 NO ⇌ NAD(P)+ + H+ + 2 Nitrate | cytosol | 1.14.12.17 | - | -
Nitrite:Nitrite Oxidoreductase | 3 Nitrite ⇌ H2O + H+ + Nitrate + 2 NO | cytosol | 1.7.6.1 | - | -
4-Aminobenzoate Hydroxylase | O2 + 2 H+ + ABEE + NADH-P-OR-NOP ⇌ H2O + CO2 + p-Aminophenol + NAD(P)+ | cytosol | 1.14.13.27 | - | -
RNA transcription | 0.5 CTP + 0.5 UTP + 2 ATP + 0.5 GTP + H2O → RNA transcription + 2 ADP + 2 Phosphate + PPi | cytosol | - | - | -
UDP-N-acetylmuramoyl-L-alanyl-gamma-D-glutamyl-L-lysyl-D-alanyl-D-alanine carboxypeptidase | H2O + UDPMurAc(oyl-L-Ala-D-gamma-Glu-L-Lys-D-Ala-D-Ala) ⇌ UDP-N-acetylmuramoyl-L-alanyl-D-glutamyl-L-lysyl-D-alanine + D-Alanine | cytosol | - | - | -
Udp-N-Acetylmuramoyl-L-Alanyl-Gamma-D-Glutamyl-L-Lysyl-D-Alanyl-D-Alanine Carboxypeptidase | H2O + UDP-N-acetylmuramoyl-L-alanyl-D-glutamyl-L-lysyl-D-alanyl-D-alanine ⇌ UDP-N-acetylmuramoyl-L-alanyl-D-glutamyl-L-lysyl-D-alanine + D-Alanine | cytosol | 3.4.17.8 | - | -
L-Arginine,NADPH:oxygen oxidoreductase (nitric-oxide-forming) | NADPH + 3 O2 + 2 L-Arginine → 2 NO + 2 H2O + NADP + H+ + 2 Citrulline | cytosol | 1.14.13.39 | - | -
Peptidoglycan synthesis | Undecaprenyl-diphospho-N-acetylmuramoyl-(N-acetylglucosamine)-L-alanyl-gamma-D-glutamyl-L-lysyl-D-alanyl-D-alanine + Undecaprenyl-diphospho-N-acetylmuramoyl--N-acetylglucosamine-L-ala-D-glu-meso-2-6-diaminopimeloyl-D-ala-D-ala + 4 ATP + H2O → generic peptidoglycan (mass) + Bactoprenyl diphosphate + 0.5 D-Alanine + 4 ADP + 4 Phosphate | cytosol | - | - | -
Gram positive cell wall biosynthesis | 0.05 Teichoic acid + 1.5 generic peptidoglycan (mass) → Cell Wall polymer | cytosol | - | - | -
myristoyl-UDP-glucosyltransferase (monoglucosyl) | UDP-glucose + 1,2-Diacyl-sn-glycerol ditetradecanoyl ⇌ UDP + Monoglucosyl-1,2 dimyristoylglycerol | cytosol | - | - | -
myristoyl-UDP-glucosyltransferase (diglucosyl) | Monoglucosyl-1,2 dimyristoylglycerol + UDP-glucose ⇌ Diglucosyl-1,2 dimyristoylglycerol + UDP | cytosol | - | - | -
Teichoic acid biosynthesis | N-Acetyl-beta-D-mannosaminyl-1,4-N-acetyl-D- glucosaminyldiphosphoundecaprenol + CDPglycerol → CMP + Teichoic acid | cytosol | - | - | -
DNA replication | dATP + 0.5 dCTP + TTP + 0.5 dGTP + 4 ATP + H2O → DNA replication + 4 ADP + 4 Phosphate + PPi | cytosol | - | - | -
Fatty acid oxidation (octadecanoate) | 8 NADH + PPi + AMP + 9 Acetyl-CoA + 9 H+ + 8 FADH2 → 8 H2O + ATP + 8 NAD + 9 CoA + 8 FAD + ocdca | cytosol | - | - | -
palmitoyl-UDP-glucosyltransferase (monoglucosyl) | 1,2-Diacyl-sn-glycerol dihexadecanoyl + UDP-glucose ⇌ UDP + Monoglucosyl-1,2 dipalmitoylglycerol | cytosol | - | - | -
palmitoyl-UDP-glucosyltransferase (diglucosyl) | UDP-glucose + Monoglucosyl-1,2 dipalmitoylglycerol ⇌ UDP + Diglucosyl-1,2 dipalmitoylglycerol | cytosol | - | - | -
Sodium Pump | H2O [extracellular] + ATP [cytosol] + 2 K+ [extracellular] + 3 Na+ [extracellular] ⇌ ADP [cytosol] + Phosphate [cytosol] + H+ [cytosol] + 2 K+ [cytosol] + 3 Na+ [cytosol] | several | 3.6.3.9, 7.2.2.l | - | -
rxn41598_c | 40 H2O + 40 ATP + N2 + 12 Reduced-ferredoxins ⇌ 3 H2 + 40 ADP + 40 Phosphate + 2 NH3 + 26 H+ + 12 Oxidized-ferredoxins | cytosol | 1.18.6.2 | - | -
UTP:Sedoheptulose 7-phosphate 1-phosphotransferase | UTP + Sedoheptulose7-phosphate ⇌ UDP + H+ + Sedoheptulose 1,7-bisphosphate | cytosol | 2.7.1.11 | - | -
Hydrogen selenide:NADP+ oxidoreductase | 3 H2O + 3 NADPH + Selenide ⇌ 3 NADP + 10 H+ + Selenite | cytosol | 1.8.1.2 | - | -
Oxalosuccinate Carboxy-Lyase (2-Oxoglutarate-Forming) | NADP + 2 H+ + Oxalosuccinate ⇌ NADPH + CO2 + 2-Oxoglutarate | cytosol | 1.1.1.42 | - | -
Acetyl-Coa Carboxylase (Biotin-Dependent) | Carboxybiotin-carboxyl-carrier protein + Acetyl-CoA ⇌ Holo-[carboxylase] + Malonyl-CoA | cytosol | 6.4.1.2 | stf:Ssal_01796 or ssah:HSISS4_00318 | -
biotin carboxylase | ATP + H2CO3 + Holo-[carboxylase] ⇌ ADP + Phosphate + H+ + Carboxybiotin-carboxyl-carrier protein | cytosol | 6.3.4.14 | bok:DM82_1349 or ssah:HSISS4_00317 | -
cardiolipin hydrolase (periplasm, n-C18:0) | cardiolipin tetraoctadecanoyl + H2O ⇌ 1,2-dioctadecanoyl-sn-glycerol 3-phosphate + Phosphatidylglycerol dioctadecanoyl | cytosol | - | - | -
cardiolipin synthase (periplasmic, n-C18:0) | 2 Phosphatidylglycerol dioctadecanoyl ⇌ Glycerol + cardiolipin tetraoctadecanoyl | cytosol | - | - | -

Genes: ssr:SALIVB_0942, stf:Ssal_01032, stf:Ssal_01796, ssah:HSISS4_00318, gur:Gura_3828, bob:GN304_01215, anc:GBB76_10480, brc:BCCGELA001_32535, bvl:BF3285c1_0489, rhj:HZY79_12550, seqi:A6J79_01930, psf:PSE_3210, sta:STHERM_c19760, mbry:B1812_01580, ssah:HSISS4_00951, stc:str0987, ssr:SALIVB_1023, ssr:SALIVB_0363, ssah:HSISS4_00697, strs:SSAL8618_05330, soi:I872_06310, strs:SSAL8618_05020, sang:SAIN_1206, aun:AWM73_00700, ciu:G4D55_13410, ssah:HSISS4_00916, thl:TEH_17920, srq:SR187_6300, cml:BN424_2767, dpm:FNV33_04275, aoe:Clos_2439, carc:NY10_944, stf:Ssal_01132, ppd:Ppro_1027, salt:AO058_01055, stc:str1051, ssah:HSISS4_00911, seqi:A6J79_08000, stf:Ssal_01595, strs:SSAL8618_02990, ssr:SALIVB_0349, dtu:Dtur_1497, stj:SALIVA_0399, stj:SALIVA_1941, stf:Ssal_01037, strs:SSAL8618_05735, ssah:HSISS4_01774, seqi:A6J79_04910, llm:llmg_2331, asoc:CB4_03438, kst:KSMBR1_1896, hebr:AEBR_0662, cap:CLDAP_13880, tjr:TherJR_1765, pdc:CDIF630_00650, stj:SALIVA_1803, cgrn:4412665_01849, sgn:SGRA_0649, vei:Veis_0353, lagg:B0E33_10030, seqi:A6J79_08240, fbt:D770_25305, sof:NCTC11214_02786, ssr:SALIVB_1747, seqi:A6J79_00955, lpw:LpgJCM5343_04160, strs:SSAL8618_06225, kst:KSMBR1_2007, dal:Dalk_2742, slu:KE3_0146, csq:CSCA_5070, cbv:U729_256, lfu:HR49_11570, stl:stu0936, stc:str0936, stj:SALIVA_0966, ebw:BWG_0239, seqi:A6J79_05105, amyc:CU254_05605, ssah:HSISS4_01237, stf:Ssal_00777, bok:DM82_1349, ssah:HSISS4_00317, strs:SSAL8618_03795, strs:SSAL8618_05325, scf:Spaf_0267, seqi:A6J79_01940, this:HZT40_01845, noh:G5V57_16060, lje:BUE77_07795, lrm:LRC_01090, ag:CAA35093, ssr:SALIVB_0266, git:C6V83_07625, ste:STER_1500, ssr:SALIVB_1632, psin:CAK95_10775, stj:SALIVA_1402, seqi:A6J79_07885, now:GBF35_11770